One subsystem of SRR9275369.asm1 (Gibbons-Lab/2021_microbiome_course_data), a genome-scale metabolic model of an organism or community that the file does not name: 13 reactions and 13 genes.
The model file names no subsystems; reactions are grouped by the subsystem or pathway that their identifiers have in BiGG, VMH, KEGG or MetaCyc, so a group may be only a fragment of its pathway.

reaction | equation | compartment | EC | gene rule | PMID
3-sulfino-alanine transaminase (irreversible) | 3-Sulfino-L-alanine + 2-Oxoglutarate + H+ ⇌ 3-Sulfinopyruvate + L-Glutamate | cytosol | 2.6.1.1 | k141_42_12 | -
Alanyl aminopeptidase (cys-gly) | Cys Gly + H2O → L-Cysteine + Glycine | cytosol | 3.4.11.1, 3.4.11.2, 3.4.11.23, 3.4.13.-, 3.4.13.18 | k141_24_23 or k141_26_6 | -
Cysteine Desulfhydrase | L-Cysteine + H2O → Hydrogen sulfide + Ammonium + Pyruvate | cytosol | 4.4.1.1, 4.4.1.28, 4.4.1.8 | k141_31_20 or k141_51_233 or k141_51_250 | -
Cysteine synthase | O-Acetyl-L-serine + Hydrogen sulfide → Acetate + L-Cysteine + H+ | cytosol | 2.5.1.47, 2.5.1.65 | k141_51_232 or k141_51_342 | -
Cysteine desulfurase | L-Cysteine ⇌ L-Alanine + Sulfur | cytosol | - | k141_53_61 | -
Cysteine transaminase | 2-Oxoglutarate + L-Cysteine → L-Glutamate + Mercaptopyruvate | cytosol | 2.6.1.1, 2.6.1.3 | k141_42_12 or k141_44_32 | -
Cysteine synthase | O-Acetyl-L-serine + Hydrogen sulfide → Acetate + L-Cysteine + H+ | cytosol | 2.5.1.47, 2.5.1.65 | k141_51_232 | -
ASPA2 | 3-Sulfino-L-alanine + 2-Oxoglutarate + H+ → 3-Sulfinopyruvate + L-Glutamate | cytosol | - | k141_42_12 | -
Phosphoadenylyl-sulfate reductase (thioredoxin) | 3'-Phosphoadenylyl sulfate + Reduced thioredoxin → 2 H+ + Adenosine 3',5'-bisphosphate + Sulfite + Oxidized thioredoxin | cytosol | 1.8.4.8 | k141_21_13 | -
Serine O-acetyltransferase | Acetyl-CoA + L-Serine ⇌ O-Acetyl-L-serine + CoA | cytosol | 2.3.1.30 | k141_24_67 or k141_3_6 | -
Cysteine synthase  Thiosulfate | O-Acetyl-L-serine + Reduced thioredoxin + Thiosulfate → Acetate + L-Cysteine + H+ + Sulfite + Oxidized thioredoxin | cytosol | 2.5.1.47, 2.5.1.49, 4.2.99.8 | k141_51_232 or k141_51_342 | -
O-acetyl-L-serine sulfhydrylase | O-Acetyl-L-serine + Thiosulfate → Acetate + S-Sulfo-L-cysteine | cytosol | 2.5.1.47 | k141_51_232 or k141_51_250 | -
S-sulfo-L-cysteine sulfite lyase | 2 Reduced glutathione + S-Sulfo-L-cysteine → L-Cysteine + Oxidized glutathione + H+ + Sulfite | cytosol | - | - | -

Subsystem: Cysteine Metabolism